One subsystem of AGORA2 Streptococcus pneumoniae 5652 06, a genome-scale metabolic model of Streptococcus pneumoniae 5652 06, version 2.01: 8 reactions and 9 genes.

- L-alanine + Water + Nicotinamide adenine dinucleotide => proton + Nicotinamide adenine dinucleotide - reduced + Ammonium + Pyruvate in the cytosol. L-alanine dehydrogenase (EC 1.4.1.1), encoded by 760871.3.1195.peg or 760871.3.1196.peg or 760871.3.1197.peg.
- L-alanine <=> D-alanine in the cytosol. Alanine Racemase (EC 5.1.1.1), encoded by 760871.3.1575.peg.
- 2 D-alanine + ATP => ADP + D-Alanyl-D-alanine + proton + hydrogenphosphate in the cytosol. D-alanine--D-alanine ligase (EC 6.3.2.4), no gene assigned.
- N(omega)-(L-Arginino)succinate <=> L-arginine + Fumarate in the cytosol. Argininosuccinate Lyase (EC 4.3.2.1), encoded by 760871.3.55_25.peg.
- L-aspartate + ATP + L-citrulline => AMP + N(omega)-(L-Arginino)succinate + proton + Diphosphate in the cytosol. Argininosuccinate Synthase (EC 6.3.4.5), encoded by 760871.3.112_23.peg.
- L-aspartate + ATP + Ammonium => AMP + L-asparagine + proton + Diphosphate in the cytosol. asparagine synthetase (EC 6.3.1.1), encoded by 760871.3.1863.peg.
- L-asparagine + Water => L-aspartate + Ammonium in the cytosol. L-Asparagine Amidohydrolase / Cyanoamino Acid Metabolism / Nitrogen Metabolism Ec:3.5.1.1 Ec:3.5.1.38, encoded by 760871.3.1892_15.peg.
- 2-Oxoglutarate + L-aspartate <=> L-glutamate + Oxaloacetate in the cytosol. Aspartate Transaminase (EC 2.6.1.1), encoded by 760871.3.1420.peg.

Genes: 760871.3.1195.peg, 760871.3.1196.peg, 760871.3.1197.peg, 760871.3.1575.peg, 760871.3.55_25.peg, 760871.3.112_23.peg, 760871.3.1863.peg, 760871.3.1420.peg, 760871.3.1892_15.peg

Subsystem: Alanine and aspartate metabolism